One subsystem of Path2Models BMID000000141003, a genome-scale metabolic model of Treponema denticola (strain ATCC 35405 / CIP 103919 / DSM 14222): 1 reaction and 1 gene.
The model assigns no subsystems; reactions are grouped by the KEGG pathway of their KEGG reaction, so a group may be only a fragment of its pathway. Arrows are two-way because the pipeline did not curate directions.

reaction | equation | compartment | EC | gene rule | PMID
sedoheptulose-7-phosphate:D-glyceraldehyde-3-phosphate glycolaldehydetransferase | sedoheptulose 7-phosphate(2-) + 1-deoxy-1-imino-D-erythrose 4-phosphate <-> 3-amino-3-deoxy-D-fructose 6-phosphate + D-ribose 5-phosphate | intracellular | 2.2.1.-, 2.2.1.1 | tkt [TDE1308] | -

Subsystem: Biosynthesis of ansamycins